1121333.3 (emmamglass/ProbioticsAndWomensHealth): Valine, leucine and isoleucine degradation
Organism: Thomasclavelia saccharogumia DSM 17460
13 reactions and 6 genes.
The model file names no subsystems; reactions are grouped by the subsystem or pathway that their identifiers have in BiGG, VMH, KEGG or MetaCyc, so a group may be only a fragment of its pathway.
Identifiers like csb:CLSA_c15210 are KEGG genes, often of other species, which seem to stand in for this genome's matching genes.

1. (S)-Methylmalonate semialdehyde:NAD+ oxidoreductase, EC 1.2.1.3
   3-Oxo-2-methylpropanoate + H2O + NAD <-> Methylmalonate + NADH + 2 H+  (cytosol)
   Genes: csb:CLSA_c15210

2. Isovaleryl-Coa Dehydrogenase, EC 1.3.8.4, 1.3.99.10, 1.3.99.3
   Isovaleryl-CoA + FAD <-> Dimethylacryloyl-CoA + FADH2  (cytosol)
   Genes: dalk:DSCA_58830

3. Enoyl-Coa Hydratase, 3-Hydroxyisovaleryl-Coa Forming, EC 4.2.1.17
   H2O + Dimethylacryloyl-CoA <-> 3-Hydroxyisovaleryl-CoA  (cytosol)
   Genes: dex:HWD60_13890

4. 3-Hydroxy-2-methylpropanoate:NAD+ oxidoreductase, EC 1.1.1.31, 1.1.1.35
   (2R)-3-hydroxy-2-methylpropanoate + NAD <-> (2S)-2-methyl-3-oxopropanoate + NADH + H+  (cytosol)
   Genes: erm:EYR00_07190

5. Valine Transaminase, EC 2.6.1.42, 2.6.1.6
   L-Valine + 2-Oxoglutarate <-> L-Glutamate + 3-Methyl-2-oxobutanoate  (cytosol)
   Genes: erm:EYR00_07985

6. Isoleucine Transaminase, EC 2.6.1.42
   L-Isoleucine + 2-Oxoglutarate <-> L-Glutamate + 3MOP  (cytosol)
   Genes: erm:EYR00_07985

7. BRANCHED-CHAINAMINOTRANSFERLEU-RXN, EC 2.6.1.42, 2.6.1.6, 2.6.1.67
   L-Leucine + 2-Oxoglutarate <-> L-Glutamate + 4MOP  (cytosol)
   Genes: erm:EYR00_07985

8. 3-methyl-2-oxobutanoate dehydrogenase, 4-Methyl-2-oxopentanoate transforming, EC 1.2.4.4
   TPP + 4MOP + H+ <-> CO2 + 3-Methyl-1-hydroxybutyl-TPP  (cytosol)
   Genes: vbs:EGM51_15505

9. 3-methyl-2-oxobutanoate dehydrogenase, 3-Methyl-2-oxopentanoate transforming, EC 1.2.4.4
   3MOP + TPP + H+ <-> 2-Methyl-1-hydroxybutyl-TPP + CO2  (cytosol)
   Genes: vbs:EGM51_15505

10. 3-methyl-2-oxobutanoate dehydrogenase, EC 1.2.4.4
   TPP + H+ + 3-Methyl-2-oxobutanoate <-> CO2 + 2-Methyl-1-hydroxypropyl-TPP  (cytosol)
   Genes: vbs:EGM51_15505

11. 3-methyl-2-oxobutanoate dehydrogenase, 2-Methyl-1-hydroxypropyl-ThPP transforming, EC 1.2.4.4
   2-Methyl-1-hydroxypropyl-TPP + Lipoamide <-> TPP + S-(2-Methylpropionyl)-dihydrolipoamide  (cytosol)
   Genes: vbs:EGM51_15505

12. (S)-3-Hydroxyisobutyryl-CoA hydro-lyase, EC 4.2.1.17
   Methacrylyl-CoA + H2O <-> (S)-3-Hydroxyisobutyryl-CoA  (cytosol)
   Genes: dex:HWD60_13890

13. Unsaturated Acyl-Coa Hydratase, EC 4.2.1.17
   2-methyl-3-hydroxy-butyryl-CoA <-> Tiglyl-CoA + H2O  (cytosol)
   Genes: dex:HWD60_13890

Genes: vbs:EGM51_15505, csb:CLSA_c15210, dalk:DSCA_58830, erm:EYR00_07190, erm:EYR00_07985, dex:HWD60_13890